Alanine and aspartate metabolism in Proteus penneri ATCC 35198
Subsystem of Proteus mirabilis ATCC 35198 (AlGepe/BioDataAnalysis), a genome-scale metabolic model of Proteus penneri ATCC 35198. It holds 10 reactions and 18 genes.

- L-alanine ⇌ D-alanine in the cytosol. alanine racemase (EC 5.1.1.1), encoded by g.1703.peg.2969.
- ATP + 2 D-alanine → H+ + phosphate + ADP + D-Alanyl-D-alanine in the cytosol. D-alanine--D-alanine ligase (EC 6.3.2.4), encoded by unknown gene.
- H2O + N-acetyl-L-aspartate(2-) → acetate + L-aspartate(1-) in the cytosol. N-Acetyl-L-aspartate amidohydrolase (EC 3.5.1.15), encoded by g.1703.peg.2900.
- ATP + L-aspartate(1-) + L-citrulline ⇌ H+ + AMP + Diphosphate + N(omega)-(L-Arginino)succinate in the cytosol. argininosuccinate synthase, reversible (EC 6.3.4.5), encoded by g.1703.peg.318 or g.1703.peg.484.
- N(omega)-(L-Arginino)succinate ⇌ Fumarate + L-argininium(1+) in the cytosol. argininosuccinate lyase (EC 4.3.2.1), encoded by g.1703.peg.672 or g.1703.peg.263.
- Ammonium + ATP + L-aspartate(1-) → H+ + AMP + Diphosphate + L-asparagine in the cytosol. asparagine synthetase (EC 6.3.1.1), encoded by g.1703.peg.181.
- Ammonium + ATP + L-aspartate(1-) ⇌ H+ + phosphate + ADP + L-asparagine in the cytosol. L Aspartate ammonia ligase ADP forming, encoded by g.1703.peg.1842 or g.1703.peg.1194.
- H2O + L-asparagine → Ammonium + L-aspartate(1-) in the cytosol. L-Asparagine amidohydrolase Alanine and aspartate metabolism / Cyanoamino acid metabolism / Nitrogen metabolism EC:3.5.1.1 EC:3.5.1.38, encoded by g.1703.peg.3829 or g.1703.peg.3740.
- L-aspartate(1-) → Ammonium + Fumarate in the cytosol. L-aspartase (EC 4.3.1.1), encoded by g.1703.peg.2636.
- 2-Oxoglutarate + L-aspartate(1-) ⇌ L-glutamate(1-) + Oxaloacetate in the cytosol. aspartate transaminase (EC 2.6.1.1), encoded by g.1703.peg.3632 or g.1703.peg.914 or g.1703.peg.3061 or g.1703.peg.3757 or g.1703.peg.3608 or g.1703.peg.2313.